One subsystem of AGORA2 Escherichia coli 10 0869, a genome-scale metabolic model of Escherichia coli 10 0869, version 2.01: 29 reactions and 37 genes.

1. 5-dehydro-D-gluconate reductase, EC 1.1.1.69
   5-Dehydro-D-gluconate + H+ + NADPH <=> D-gluconate + NADP+  (cytosol)

2. gluconokinase, EC 2.7.1.12
   ATP + D-gluconate => 6-Phospho-D-gluconate + ADP + H+  (cytosol)
   Genes: (WP_000108330.1 or BC20_RS05510) or (WP_000108330.1 or BC20_RS05510)

3. 6-phosphogluconate dehydratase, EC 4.2.1.12
   6-Phospho-D-gluconate => 2-Dehydro-3-deoxy-D-gluconate 6-phosphate + H2O  (cytosol)
   Genes: 1005467.3.2314_2.peg

4. 2-dehydro-3-deoxy-phosphogluconate aldolase, EC 4.1.2.14
   2-Dehydro-3-deoxy-D-gluconate 6-phosphate => Glyceraldehyde 3-phosphate + Pyruvate  (cytosol)

5. 2-Deoxy-D-ribose-5-phosphate acetaldehyde-lyase, EC 4.1.2.4
   2-deoxy-D-ribose 5-phosphate(2-) <=> Acetaldehyde + Glyceraldehyde 3-phosphate  (cytosol)
   Genes: BC20_RS00675

6. Transaldolase, EC 2.2.1.2
   Glyceraldehyde 3-phosphate + Sedoheptulose 7-phosphate <=> D-Erythrose 4-phosphate + D-Fructose 6-phosphate  (cytosol)
   Genes: 1005467.3.3112_41.peg or 1005467.3.5219_41.peg

7. Sedoheptulose 1,7-bisphosphate D-glyceraldehyde-3-phosphate-lyase, EC 4.1.2.13
   Sedoheptulose 1,7-bisphosphate <=> Dihydroxyacetone phosphate + D-Erythrose 4-phosphate  (cytosol)
   Genes: (BC20_RS30275 or BC20_RS07825) or BC20_RS11975 or WP_000440775.1

8. Transketolase, EC 2.2.1.1
   D-Erythrose 4-phosphate + D-xylulose 5-phosphate(2-) <=> D-Fructose 6-phosphate + Glyceraldehyde 3-phosphate  (cytosol)
   Genes: 1005467.3.3113_42.peg or 1005467.3.3615_42.peg

9. D-xylulose-5-phosphate:thiamin diphosphate glycolaldehydetransferase
   H+ + Thiamine diphosphate + D-xylulose 5-phosphate(2-) <=> alpha,beta-Dihydroxyethyl-ThDP + Glyceraldehyde 3-phosphate  (cytosol)
   Genes: WP_000006821.1

10. Transketolase, EC 2.2.1.1
   alpha-D-Ribose 5-phosphate + D-xylulose 5-phosphate(2-) <=> Glyceraldehyde 3-phosphate + Sedoheptulose 7-phosphate  (cytosol)
   Genes: 1005467.3.3113_42.peg or 1005467.3.3615_42.peg

11. ATPSedoheptulose 7-phosphate 1-phosphotransferase, EC 2.7.1.11
   ATP + Sedoheptulose 7-phosphate => ADP + H+ + Sedoheptulose 1,7-bisphosphate  (cytosol)
   Genes: BC20_RS02910

12. Phosphogluconate Dehydrogenase, EC 1.1.1.351, 1.1.1.44
   6-Phospho-D-gluconate + NADP+ => CO2 + NADPH + D-ribulose 5-phosphate(2-)  (cytosol)
   Genes: 1005467.3.2612_18.peg

13. Ribulose 5-Phosphate 3-Epimerase, EC 5.1.3.1
   D-ribulose 5-phosphate(2-) <=> D-xylulose 5-phosphate(2-)  (cytosol)
   Genes: BC20_RS05795 or WP_000816280.1

14. Ribose-5-Phosphate Isomerase, EC 5.3.1.6
   alpha-D-Ribose 5-phosphate <=> D-ribulose 5-phosphate(2-)  (cytosol)

15. Deoxyribokinase, EC 2.7.1.15
   ATP + 2-deoxy-D-ribose => 2-deoxy-D-ribose 5-phosphate(2-) + ADP + H+  (cytosol)
   Genes: WP_000621639.1 or WP_001300603.1 or BC20_RS03670

16. 2-Deoxy-D-Ribose 1-Phosphate 1, 5-Phosphomutase Ec:5.4.2.7
   2-Deoxy-D-ribose 1-phosphate <=> 2-deoxy-D-ribose 5-phosphate(2-)  (cytosol)
   Genes: (WP_000816471.1 or BC20_RS00665) or BC20_RS01670

17. glucose 6-phosphate dehydrogenase
   D-Glucose 6-phosphate + NADP+ => 6-phospho-D-glucono-1,5-lactone + H+ + NADPH  (cytosol)
   Genes: BC20_RS13620 or WP_000301737.1

18. 6-Phosphogluconolactonase, EC 3.1.1.31
   6-phospho-D-glucono-1,5-lactone + H2O => 6-Phospho-D-gluconate + H+  (cytosol)
   Genes: 1005467.3.757_32.peg

19. Glucose dehydrogenase (ubiquinone-8 as acceptor), periplasmatic
   D-glucose [periplasm] + H2O [periplasm] + Ubiquinone-8 [cytosol] => D-gluconate [periplasm] + H+ [periplasm] + Ubiquinol-8 [cytosol]

20. beta-D-Glucose:quinone 1-oxoreductase (menaquinone)
   beta D-glucose + Menaquinone 8 <=> Gluconolactone + Menaquinol 8  (cytosol)
   Genes: 1005467.3.80_17.peg

21. beta-D-Glucose:quinone 1-oxoreductase (ubiquinone), irreversible
   beta D-glucose + Ubiquinone-8 => Gluconolactone + Ubiquinol-8  (cytosol)
   Genes: 1005467.3.80_17.peg

22. ATP:Sedoheptulose 1-Phosphotransferase, EC 2.7.1.3
   Sedoheptulose + ATP <=> Sedoheptulose 1-phosphate + ADP + H+  (cytosol)
   Genes: BC20_RS02600

23. L-idonate 5-dehydrogenase, EC 1.1.1.264
   5-Dehydro-D-gluconate + H+ + NADH <=> L-Idonate + NAD+  (cytosol)

24. Phosphopentomutase, EC 5.4.2.-, 5.4.2.2, 5.4.2.7
   alpha-D-Ribose 1-phosphate <=> alpha-D-Ribose 5-phosphate  (cytosol)
   Genes: (BC20_RS00665 or WP_000816471.1) or (BC20_RS16240 or WP_000775783.1) or BC20_RS01670

25. Phosphoribosylpyrophosphate Synthetase, EC 2.7.6.1
   ATP + alpha-D-Ribose 5-phosphate <=> AMP + H+ + 5-Phospho-alpha-D-ribose 1-diphosphate  (cytosol)
   Genes: WP_001298109.1 or BC20_RS16820

26. Ribokinase, EC 2.7.1.15
   ATP + D-ribose => ADP + H+ + alpha-D-Ribose 5-phosphate  (cytosol)
   Genes: BC20_RS03670 or WP_001300603.1 or WP_000621639.1

27. D-Ribulokinase, EC 2.7.1.47
   ATP + D-ribulose => ADP + H+ + D-ribulose 5-phosphate(2-)  (cytosol)
   Genes: (BC20_RS00275 or WP_000951872.1) or (WP_001195634.1 or BC20_RS11940)

28. L-ribulokinase (L-ribulose), EC 2.7.1.16
   ATP + L-Ribulose => ADP + H+ + L-Ribulose 5-phosphate  (cytosol)
   Genes: WP_000951872.1 or BC20_RS00275

29. Xylulokinase, EC 2.7.1.17
   ATP + D-xylulose => ADP + H+ + D-xylulose 5-phosphate(2-)  (cytosol)
   Genes: BC20_RS04730

Subsystem: Pentose phosphate pathway